Cardiolipin Biosynthesis CL(8:0/12:0/14:0/24:0) (SMP0668034)

Organism: Rattus norvegicus
Category: Metabolite Pathway / Metabolic
Propagated by homology from SMP0227059

Summary:
Cardiolipin (CL) is an important component of the inner mitochondrial membrane where it constitutes about 20% of the total lipid composition. It is essential for the optimal function of numerous enzymes that are involved in mitochondrial energy metabolism (Wikipedia). Cardiolipin biosynthesis occurs mainly in the mitochondria, but there also exists an alternative synthesis route for CDP-diacylglycerol that takes place in the endoplasmic reticulum. This second route may supplement this pathway. All membrane-localized enzymes are coloured dark green in the image. First, dihydroxyacetone phosphate (or glycerone phosphate) from glycolysis is used by the cytosolic enzyme glycerol-3-phosphate dehydrogenase [NAD(+)] to synthesize sn-glycerol 3-phosphate. Second, the mitochondrial outer membrane enzyme glycerol-3-phosphate acyltransferase esterifies an acyl-group to the sn-1 position of sn-glycerol 3-phosphate to form 1-acyl-sn-glycerol 3-phosphate (lysophosphatidic acid or LPA). Third, the enzyme 1-acyl-sn-glycerol-3-phosphate acyltransferase converts LPA into phosphatidic acid (PA or 1,2-diacyl-sn-glycerol 3-phosphate) by esterifying an acyl-group to the sn-2 position of the glycerol backbone. PA is then transferred to the inner mitochondrial membrane to continue cardiolipin synthesis. Fourth, magnesium-dependent phosphatidate cytidylyltransferase catalyzes the conversion of PA into CDP-diacylglycerol. Fifth, CDP-diacylglycerol--glycerol-3-phosphate 3-phosphatidyltransferase synthesizes phosphatidylglycerophosphate (PGP). Sixth, phosphatidylglycerophosphatase and protein-tyrosine phosphatase dephosphorylates PGP to form phosphatidylglycerol (PG). Last, cardiolipin synthase catalyzes the synthesis of cardiolipin by transferring a phosphatidyl group from a second CDP-diacylglycerol to PG. It requires a divalent metal cation cofactor.

References:
PMID 15057822, PMID 22673903, PMID 15489334, PMID 15632090